AGORA2 Yersinia kristensenii ATCC 33638: CoA synthesis
Organism: Yersinia kristensenii ATCC 33638
13 reactions and 11 genes.

1. ATP:Pantothenate 4-Phosphotransferase, EC 2.7.1.33
   ATP + pantetheine ⇌ ADP + proton + Pantetheine 4-phosphate  (cytosol)
   Genes: 527012.3.4439_7.peg

2. Phosphopantetheine Adenylyltransferase (Ec 2.7.7.3)
   ATP + proton + Pantetheine 4-phosphate → Dephospho-CoA + Diphosphate  (cytosol)
   Genes: 527012.3.3425_15.peg

3. Dephospho Coenzyme A Kinase, EC 2.7.1.24
   ATP + Dephospho-CoA → ADP + Coenzyme A + proton  (cytosol)
   Genes: 527012.3.572_12.peg

4. 2 dehydropantoate formaldehyde lyase 3 methyl 2 oxobutanoate forming
   2-Dehydropantoate ⇌ 3-methyl-2-oxobutanoate + formaldehyde  (cytosol)
   Genes: g.2094.peg.4649

5. 3-methyl-2-oxobutanoate hydroxymethyltransferase, EC 2.1.2.11
   3-methyl-2-oxobutanoate + Water + 5,10-Methylenetetrahydrofolate → 2-Dehydropantoate + 5,6,7,8-Tetrahydrofolate  (cytosol)
   Genes: 527012.3.613.peg

6. 2-dehydropantoate 2-reductase, EC 1.1.1.169
   2-Dehydropantoate + proton + Nicotinamide adenine dinucleotide phosphate - reduced → Nicotinamide adenine dinucleotide phosphate + (R)-Pantoate  (cytosol)
   Genes: 527012.3.4565.peg

7. pantothenate synthase, EC 6.3.2.1
   beta-alanine + ATP + (R)-Pantoate → AMP + proton + (R)-Pantothenate + Diphosphate  (cytosol)
   Genes: 527012.3.612.peg

8. Pantothenate Kinase, EC 2.7.1.33
   ATP + (R)-Pantothenate → D-4-Phosphopantothenate + ADP + proton  (cytosol)
   Genes: 527012.3.4439_7.peg

9. Phosphopantothenate-Cysteine Ligase, EC 6.3.2.-, 6.3.2.5
   D-4-Phosphopantothenate + ATP + L-cysteine → N-((R)-4-Phosphopantothenoyl)-L-cysteine + AMP + proton + Diphosphate  (cytosol)
   Genes: 527012.3.peg.3418

10. Phosphopantothenoylcysteine Decarboxylase, EC 4.1.1.36
   N-((R)-4-Phosphopantothenoyl)-L-cysteine + proton → Carbon dioxide + Pantetheine 4-phosphate  (cytosol)
   Genes: 527012.3.3418.peg

11. (R)-4-Phosphopantothenate:L-Cysteine Ligase Ec:6.3.2.5
   D-4-Phosphopantothenate + CTP + L-cysteine → N-((R)-4-Phosphopantothenoyl)-L-cysteine + CMP + proton + Diphosphate  (cytosol)
   Genes: 527012.3.3418.peg

12. acyl-carrier protein synthase, EC 2.7.8.7
   apoprotein + Coenzyme A → acyl carrier protein + proton + adenosine 3,5-bismonophosphate(4-)  (cytosol)
   Genes: g.2094.peg.325

13. [acyl-carrier-protein] phosphodiesterase, EC 3.1.4.14
   acyl carrier protein + Water → apoprotein + proton + Pantetheine 4-phosphate  (cytosol)
   Genes: g.2094.peg.3934